# Cardiolipin Biosynthesis CL(18:2(9Z,12Z)/16:0/22:5(4Z,7Z,10Z,13Z,16Z)/16:0) (SMP0029279, PW030156)

Organism: Homo sapiens
Category: Metabolic

## Description
Cardiolipin (CL) is an important component of the inner mitochondrial membrane where it constitutes about 20% of the total lipid composition. It is essential for the optimal function of numerous enzymes that are involved in mitochondrial energy metabolism. (Wikipedia) Cardiolipin biosynthesis occurs mainly in the mitochondria, but there also exists an alternative synthesis route for CDP-diacylglycerol that takes place in the endoplasmic reticulum. This second route may supplement this pathway. All membrane-localized enzymes are coloured dark green in the image. First, dihydroxyacetone phosphate (or glycerone phosphate) from glycolysis is used by the cytosolic enzyme glycerol-3-phosphate dehydrogenase [NAD(+)] to synthesize sn-glycerol 3-phosphate. Second, the mitochondrial outer membrane enzyme glycerol-3-phosphate acyltransferase esterifies an acyl-group to the sn-1 position of sn-glycerol 3-phosphate to form 1-acyl-sn-glycerol 3-phosphate (lysophosphatidic acid or LPA). Third, the enzyme 1-acyl-sn-glycerol-3-phosphate acyltransferase converts LPA into phosphatidic acid (PA or 1,2-diacyl-sn-glycerol 3-phosphate) by esterifying an acyl-group to the sn-2 position of the glycerol backbone. PA is then transferred to the inner mitochondrial membrane to continue cardiolipin synthesis. Fourth, magnesium-dependent phosphatidate cytidylyltransferase catalyzes the conversion of PA into CDP-diacylglycerol. Fifth, CDP-diacylglycerol--glycerol-3-phosphate 3-phosphatidyltransferase synthesizes phosphatidylglycerophosphate (PGP). Sixth, phosphatidylglycerophosphatase and protein-tyrosine phosphatase dephosphorylates PGP to form phosphatidylglycerol (PG). Last, cardiolipin synthase catalyzes the synthesis of cardiolipin by transferring a phosphatidyl group from a second CDP-diacylglycerol to PG. It requires a divalent metal cation cofactor.

## Proteins
Phosphatidate cytidylyltransferase 2 (CDS2, O95674); Cardiolipin synthase (CRLS1, Q9UJA2); CDP-diacylglycerol--glycerol-3-phosphate 3-phosphatidyltransferase, mitochondrial (PGS1, Q32NB8); Glycerol-3-phosphate acyltransferase 1, mitochondrial (GPAM, Q9HCL2); Glycerol-3-phosphate dehydrogenase [NAD(+)], cytoplasmic (GPD1, P21695); Phosphatidylglycerophosphatase and protein-tyrosine phosphatase 1 (PTPMT1, Q8WUK0); 1-acyl-sn-glycerol-3-phosphate acyltransferase epsilon (AGPAT5, Q9NUQ2)

## Metabolites
CDP-DG(18:2(9Z,12Z)/16:0); CDP-DG(22:5(4Z,7Z,10Z,13Z,16Z)/16:0); CL(18:2(9Z,12Z)/16:0/22:5(4Z,7Z,10Z,13Z,16Z)/16:0); Coenzyme A; Cytidine monophosphate; Cytidine triphosphate; Dihydroxyacetone phosphate; Glycerol 3-phosphate; Hydrogen Ion; LPA(18:2(9Z,12Z)/0:0); Linoleoyl-CoA; NAD; NADH; PA(18:2(9Z,12Z)/16:0); PG(18:2(9Z,12Z)/16:0); PGP(18:2(9Z,12Z)/16:0); Palmityl-CoA; Phosphate; Pyrophosphate; Water

## Reactions and transport
1. NADH + Dihydroxyacetone phosphate + Hydrogen Ion => NAD + Glycerol 3-phosphate; catalysed by Glycerol-3-phosphate dehydrogenase [NAD(+)], cytoplasmic (GPD1)
2. Linoleoyl-CoA + Glycerol 3-phosphate => Coenzyme A + LPA(18:2(9Z,12Z)/0:0); catalysed by Glycerol-3-phosphate acyltransferase 1, mitochondrial (GPAM)
3. Palmityl-CoA + LPA(18:2(9Z,12Z)/0:0) => Coenzyme A + PA(18:2(9Z,12Z)/16:0); catalysed by 1-acyl-sn-glycerol-3-phosphate acyltransferase epsilon (AGPAT5)
4. Cytidine triphosphate + PA(18:2(9Z,12Z)/16:0) => CDP-DG(18:2(9Z,12Z)/16:0) + Pyrophosphate; catalysed by Phosphatidate cytidylyltransferase 2 (CDS2); EC 2.7.7.41
5. CDP-DG(18:2(9Z,12Z)/16:0) + Glycerol 3-phosphate => Cytidine monophosphate + PGP(18:2(9Z,12Z)/16:0); catalysed by CDP-diacylglycerol--glycerol-3-phosphate 3-phosphatidyltransferase, mitochondrial (PGS1); EC 2.7.8.5
6. Water + PGP(18:2(9Z,12Z)/16:0) => PG(18:2(9Z,12Z)/16:0) + Phosphate; catalysed by Phosphatidylglycerophosphatase and protein-tyrosine phosphatase 1 (PTPMT1)
7. PG(18:2(9Z,12Z)/16:0) + CDP-DG(22:5(4Z,7Z,10Z,13Z,16Z)/16:0) => Cytidine monophosphate + CL(18:2(9Z,12Z)/16:0/22:5(4Z,7Z,10Z,13Z,16Z)/16:0); catalysed by Cardiolipin synthase (CRLS1)

## Linked pathways
Glycolysis via Dihydroxyacetone phosphate

## References
PMID 16678169, PMID 21173190, PMID 22409430, PMID 18238778, PMID 16460752, PMID 24549054, PMID 7772607, PMID 14702039, PMID 17974005